# Ribosome - Streptococcus suis T15
KEGG pathway ssui03010
Organism: Streptococcus suis T15 (Prokaryotes > Bacteria > Bacilli > Streptococcus)
Projected from a reference pathway through KEGG orthologs, so not all of it need apply to this organism.
Class: Genetic Information Processing > Translation

Genes
T15_2506: 16S ribosomal RNA [K01977]
T15_2507: 16S ribosomal RNA [K01977]
T15_2508: 16S ribosomal RNA [K01977]
T15_2509: 16S ribosomal RNA [K01977]
T15_2498: 23S ribosomal RNA [K01980]
T15_2499: 23S ribosomal RNA [K01980]
T15_2500: 23S ribosomal RNA [K01980]
T15_2501: 23S ribosomal RNA [K01980]
T15_2502: 5S ribosomal RNA [K01985]
T15_2503: 5S ribosomal RNA [K01985]
T15_2504: 5S ribosomal RNA [K01985]
T15_2505: 5S ribosomal RNA [K01985]
rpsA (T15_1242): putative 30S ribosomal protein S1 [K02945]
rpsB (T15_2052): rpsB gene product [K02967]
rpsC (T15_0077): 30S ribosomal protein S3 [K02982]
rpsD (T15_2208): 30S ribosomal protein S4 [K02986]
rpsE (T15_0088): 30S ribosomal protein S5 [K02988]
rpsF (T15_1890): rpsF gene product [K02990]
rpsG (T15_0139): 30S ribosomal protein S7 [K02992]
rpsH (T15_0084): 30S ribosomal protein S8 [K02994]
rpsI (T15_1971): rpsI gene product [K02996]
rpsJ (T15_0070): ribosomal protein S10 [K02946]
T15_0095: hypothetical protein [K02948]
rpsL (T15_0138): rpsL gene product [K02950]
rpsM (T15_0094): 30S ribosomal protein S13 [K02952]
rpsN (T15_1537): rpsN gene product [K02954]
rpsO (T15_2005): ribosomal protein S15 [K02956]
rpsP (T15_1160): 30S ribosomal protein S16 [K02959]
rpsQ (T15_0080): 30S ribosomal protein S17 [K02961]
rpsR (T15_1888): 30S ribosomal protein S18 [K02963]
rpsS (T15_0075): ribosomal protein S19 [K02965]
rpsT (T15_0855): 30S ribosomal protein S20 [K02968]
rpsU (T15_1454): 30S ribosomal protein S21 [K02970]
rplA (T15_0635): 50S ribosomal protein L1 [K02863]
rplB (T15_0074): 50S ribosomal protein L2 [K02886]
rplC (T15_0071): 50S ribosomal protein L3 [K02906]
rplD (T15_0072): 50S ribosomal protein L4 [K02926]
rplE (T15_0083): 50S ribosomal protein L5 [K02931]
rplF (T15_0086): 50S ribosomal protein L6 [K02933]
rplI (T15_2211): 50S ribosomal protein L9 [K02939]
rplJ (T15_1071): ribosomal protein L10 [K02864]
rplK (T15_0634): rplK gene product [K02867]
rplL (T15_1072): 50S ribosomal protein L7/L12 [K02935]
rplM (T15_1972): 50S ribosomal protein L13 [K02871]
rplN (T15_0081): 50S ribosomal protein L14 [K02874]
rplO (T15_0090): 50S ribosomal protein L15 [K02876]
rplP (T15_0078): 50S ribosomal protein L16 [K02878]
rplQ (T15_0097): 50S ribosomal protein L17 [K02879]
rplR (T15_0087): 50S ribosomal protein L18 [K02881]
rplS (T15_0356): 50S ribosomal protein L19 [K02884]
rplT (T15_0695): rplT gene product [K02887]
rplU (T15_1176): 50S ribosomal protein L21 [K02888]
rplV (T15_0076): 50S ribosomal protein L22 [K02890]
rplW (T15_0073): 50S ribosomal protein L23 [K02892]
rplX (T15_0082): ribosomal protein L24 [K02895]
rpmA (T15_1175): 50S ribosomal protein L27 [K02899]
rpmB (T15_0343): 50S ribosomal protein L28 [K02902]
rpmC (T15_0079): 50S ribosomal protein L29 [K02904]
rpmD (T15_0089): 50S ribosomal protein L30 [K02907]
rpmE (T15_1533): Ribosomal protein L31 [K02909]
rpmF (T15_0267): 50S ribosomal protein L32 [K02911]
rpmG (T15_0266): 50S ribosomal protein L33 [K02913]
T15_2057: 50S ribosomal protein L33 [K02913]
rpmH (T15_2081): rpmH gene product [K02914]
rpmI (T15_0694): 50S ribosomal protein L35 [K02916]
